organ_specific_metabolic_network_Adipose_Aggregate_feeding (cfoguet/cobrafunctions): Reactions with no subsystem (part 2 of 5)
Organism: an organism or community that the file does not name
837 reactions and 774 genes.

171. RE3226C (Adipocytes_feeding_RE3226C)
   13Z-docosenoyl-CoA + Hydrogen Ion + Malonyl-CoA -> 3-Oxo-Cis-15-Tetracosaenoyl Coenzyme A + CO2 + CoA  (cytosol)
   Genes: 6785 or 79071 or 60481 or 54898

172. RE3234C (Adipocytes_feeding_RE3234C)
   3-Oxo-Cis-15-Tetracosaenoyl Coenzyme A + Hydrogen Ion + NADPH <-> 3(S)-Hydroxy-Cis-15-Tetracosaenoyl Coenzyme A + NADP  (cytosol)

173. RE3235C (Adipocytes_feeding_RE3235C)
   3(S)-Hydroxy-Cis-15-Tetracosaenoyl Coenzyme A <-> "Trans,Cis-2,15-Tetracosadienoyl Coenzyme A" + H2O  (cytosol)

174. RE3236C (Adipocytes_feeding_RE3236C)
   "Trans,Cis-2,15-Tetracosadienoyl Coenzyme A" + Hydrogen Ion + NADPH <-> NADP + Nervonyl CoA  (cytosol)

175. RE3237C (Adipocytes_feeding_RE3237C)
   H2O + Nervonyl CoA <-> CoA + Hydrogen Ion + Nervonic acid  (cytosol)

176. RE3238C (Adipocytes_feeding_RE3238C)
   11Z-Eicosenoyl Coenzyme A + H2O <-> Eicosenoic acid + CoA + Hydrogen Ion  (cytosol)

177. RE3239C (Adipocytes_feeding_RE3239C)
   13Z-docosenoyl-CoA + H2O <-> CoA + Erucic acid + Hydrogen Ion  (cytosol)

178. RE3245C (Adipocytes_feeding_RE3245C)
   H2O + Oleoyl-CoA <-> CoA + Hydrogen Ion + Oleic acid  (cytosol)

179. Carbonyl Reductase (NADPH) (Adipocytes_feeding_RE3432C)
   "10,11-Dihydro-12-Oxo-Ltb4" + Hydrogen Ion + NADPH <-> "10,11-Dihydro-Leukotriene B4" + NADP  (cytosol)
   Genes: 874 or 873

180. RE3431C (Adipocytes_feeding_RE3431C)
   "10,11-Dihydro-Leukotriene B4" <-> "10,11-Dihydro-12-Epi-Leukotriene B4"  (cytosol)

181. Carbonyl Reductase (NADPH) (Adipocytes_feeding_HMR_1280)
   "10,11-Dihydro-12-Epi-Leukotriene B4" + NADP <-> "10,11-Dihydro-12-Oxo-Ltb4" + Hydrogen Ion + NADPH  (cytosol)
   Genes: 10901 or 873 or 874

182. "5, 10-Methylenetetrahydrofolatereductase (NADPH)" (Adipocytes_feeding_MTHFR3)
   2 Hydrogen Ion + "5,10-Methylene-THF" + NADPH -> 5-Methyltetrahydrofolic acid + NADP  (cytosol)
   Genes: 4524

183. Methionine Synthase (Adipocytes_feeding_METS)
   5-Methyltetrahydrofolic acid + Homocysteine -> Hydrogen Ion + L-Methionine + Tetrahydrofolic acid  (cytosol)
   Genes: 4548

184. Pyrroline-5-Carboxylate Reductase (Adipocytes_feeding_P5CR)
   1-Pyrroline-5-Carboxylate + 2 Hydrogen Ion + NADPH -> NADP + L-Proline  (cytosol)
   Genes: 5831 or 5831

185. Hydrolysis of Glycylproline (Adipocytes_feeding_PROGLYPRO1c)
   H2O + L-Prolinylglycine <-> Glycine + L-Proline  (cytosol)
   Genes: 5184

186. Glycine N-Methyltransferase (Adipocytes_feeding_GNMT)
   S-Adenosylmethionine + Glycine -> S-Adenosylhomocysteine + Hydrogen Ion + Sarcosine  (cytosol)
   Genes: 27232

187. Desaturation of Myristic Acid to 9-Tetradecenoic Acid (Adipocytes_feeding_DESAT14_9)
   Hydrogen Ion + NADH + Oxygen + Tetradecanoyl-CoA -> 2 H2O + NAD + Tetradecenoyl Coenzyme A (N-C14:1)  (cytosol)
   Genes: 9415

188. Hydrolysis of Fatty Acyl Coenzyme A (14:1) (Adipocytes_feeding_TTDCEAc)
   H2O + Tetradecenoyl Coenzyme A (N-C14:1) -> CoA + Hydrogen Ion + 9E-Tetradecenoic Acid (N-C14:1)  (cytosol)
   Genes: 641371

189. "Acylcoa Hydrolase, Cytosolic" (Adipocytes_feeding_HXCOAc)
   H2O + Hexanoyl-CoA <-> CoA + Hydrogen Ion + Hexanoate (N-C6:0)  (cytosol)

190. Psdm_Hsc (Adipocytes_feeding_PSDm_hsc)
   Hydrogen Ion + Phosphatidylserine -> CO2 + Phosphatidylethanolamine  (cytosol)

191. Phosphatidylserine Synthase Homo Sapiens (Adipocytes_feeding_PSSA2_hs)
   Phosphatidylethanolamine + L-Serine <-> Ethanolamine + Phosphatidylserine  (cytosol)
   Genes: 81490

192. Ethanolamine Ammonia-Lyase (Acetaldehyde-Forming) (Adipocytes_feeding_HMR_0647)
   Ethanolamine -> Acetaldehyde + Ammonia  (cytosol)

193. "Aldehyde Dehydrogenase (Acetaldehyde, NAD)" (Adipocytes_feeding_ALDD2x)
   Acetaldehyde + H2O + NAD -> Acetic acid + 2 Hydrogen Ion + NADH  (cytosol)
   Genes: 219 or 217

194. Hydrolysis of Acetyl-Lysine (Adipocytes_feeding_ACLYSHYc)
   Acetyl-L-Lysine + H2O <-> Acetic acid + L-Lysine  (cytosol)

195. Fas180 (Adipocytes_feeding_FAS180)
   3 Hydrogen Ion + Palmitic acid + Malonyl-CoA + 2 NADPH -> CO2 + CoA + H2O + 2 NADP + Stearic acid  (cytosol)
   Genes: 2194 or ((2194 and 79071) and 60481 and 54898)

196. R Group Phosphotase 1 (Adipocytes_feeding_R_group_phosphotase_1)
   ATP + CoA + 0.166 Palmitic acid + 0.166 Palmitoleic acid + 0.166 Stearic acid + 0.333 Oleic acid + 0.166 Myristic acid -> AMP + 0.166 Palmitoleyl CoA + 0.333 Oleoyl-CoA + 0.166 Palmityl-CoA + Pyrophosphate + 0.166 Stearoyl-CoA + 0.166 Tetradecanoyl-CoA  (cytosol)

197. Adipocytes_feeding_DESAT18_6
   Hydrogen Ion + NADH + Oxygen + Oleoyl-CoA -> 2 H2O + "(6Z,9Z)-Octadecadienoyl Coenzyme A" + NAD  (cytosol)
   Genes: 9415

198. Adipocytes_feeding_FAS180COA
   3 Hydrogen Ion + Malonyl-CoA + 2 NADPH + Palmityl-CoA -> CO2 + CoA + H2O + 2 NADP + Stearoyl-CoA  (cytosol)
   Genes: 2194 or ((2194 and 79071) and 60481 and 54898)

199. Production of Stearoylcarnitine (Adipocytes_feeding_C180CPT1)
   L-Carnitine + Stearoyl-CoA <-> CoA + O-Octadecanoyl-R-Carnitine  (cytosol)
   Genes: 1375 or 1375 or 126129 or 1375 or 1374 or 1375

200. Adipocytes_feeding_DESAT18_3
   Hydrogen Ion + NADH + Oxygen + Stearoyl-CoA -> 2 H2O + NAD + Oleoyl-CoA  (cytosol)
   Genes: 6319

201. Adipocytes_feeding_DESAT18_4
   Hydrogen Ion + NADH + Oxygen + Stearoyl-CoA -> 2 H2O + NAD + 11-Octadecenoyl Coenzyme A  (cytosol)
   Genes: 6319

202. Fatty Acyl Coenzyme A Desaturase (N-C18:1CoA -> N-C18:2CoA) (Adipocytes_feeding_DESAT18_7)
   Hydrogen Ion + NADH + Oxygen + 11-Octadecenoyl Coenzyme A -> 2 H2O + "(6Z,9Z)-Octadecadienoyl Coenzyme A" + NAD  (cytosol)
   Genes: 9415

203. Production of Myristoylcarnitine (Adipocytes_feeding_C140CPT1)
   L-Carnitine + Tetradecanoyl-CoA <-> CoA + Tetradecenoylcarnitine  (cytosol)
   Genes: 1374 or 1375 or 126129

204. Carnitine O-Palmitoyltransferase (Adipocytes_feeding_HMR_2608)
   Tetradecanoylcarnitine + CoA <-> L-Carnitine + Tetradecanoyl-CoA  (cytosol)
   Genes: 1374 or 126129 or 1375

205. Carnitine C22:6 Transferase (Adipocytes_feeding_C226CPT1)
   Cervonyl Coenzyme A + L-Carnitine <-> Docosahexaenoylcarnitine + CoA  (cytosol)
   Genes: 126129 or 1375 or 1374 or 1375 or 1375 or 1375

206. Carnitine O-Acetyltransferase (Adipocytes_feeding_CSNATr)
   Acetyl-CoA + L-Carnitine <-> L-Acetylcarnitine + CoA  (cytosol)
   Genes: 1384

207. Carnitine O-Palmitoyltransferase (Adipocytes_feeding_LNLCCPT1)
   L-Carnitine + Linoleoyl-CoA <-> CoA + Linoleyl carnitine  (cytosol)
   Genes: 1375 or 1375 or 1375 or 126129 or 1374 or 1375

208. Carnitine O-Palmitoyltransferase (Adipocytes_feeding_LNLNCACPT1)
   L-Carnitine + Alpha-Linolenoyl-CoA <-> CoA + Alpha-linolenyl carnitine  (cytosol)
   Genes: 1375 or 1375 or 1375 or 126129 or 1374 or 1375

209. Production of Dodecanoylcarnitine (Adipocytes_feeding_C120CPT1)
   L-Carnitine + Lauroyl-CoA <-> CoA + Lauroyl Carnitine  (cytosol)
   Genes: 1374 or 1375 or 126129

210. Production of Propionylcarnitine (Adipocytes_feeding_C30CPT1)
   L-Carnitine + Propionyl-CoA <-> CoA + Propionylcarnitine  (cytosol)
   Genes: 1374 or 1375 or 126129

211. Production of Butyrylcarnitine (Adipocytes_feeding_C40CPT1)
   Butyryl-CoA + L-Carnitine <-> Butyrylcarnitine + CoA  (cytosol)
   Genes: 1374 or 1375 or 126129

212. Carnitine O-Palmitoyltransferase (Adipocytes_feeding_HMR_2711)
   Octadecatrienoylcarnitine + CoA <-> L-Carnitine + Alpha-Linolenoyl-CoA  (cytosol)
   Genes: 1374 or 126129 or 1375

213. Carnitine Fatty-Acyl Transferase (Adipocytes_feeding_HPDCACRNCPT1)
   L-Carnitine + Heptadecanoyl Coenzyme A <-> CoA + Heptadecanoyl carnitine  (cytosol)
   Genes: 1375 or 1375 or 1374 or 126129 or 1375

214. Carnitine Fatty-Acyl Transferase (Adipocytes_feeding_PTDCACRNCPT1)
   L-Carnitine + Pentadecanoyl Coenzyme A <-> CoA + Pentadecanoylcarnitine  (cytosol)
   Genes: 1375 or 1375 or 1375 or 1374 or 126129 or 1375

215. Production of Decanoylcarnitine (Adipocytes_feeding_C100CPT1)
   L-Carnitine + Decanoyl-CoA (n-C10:0CoA) <-> Decanoylcarnitine + CoA  (cytosol)
   Genes: 1374 or 1375 or 126129

216. Production of Octanoylcarnitine (Adipocytes_feeding_C80CPT1)
   L-Carnitine + Octanoyl-CoA <-> L-Octanoylcarnitine + CoA  (cytosol)
   Genes: 1374 or 1375 or 126129

217. Production of Tiglylcarnitine (Adipocytes_feeding_C51CPT1)
   Tiglyl-CoA + L-Carnitine <-> Tiglyl Carnitine + CoA  (cytosol)
   Genes: 1374 or 1375 or 126129

218. Palmitoyl Coenzyme A Hydrolase (Adipocytes_feeding_HMR_0350)
   H2O + Alpha-Linolenoyl-CoA -> CoA + Hydrogen Ion + Alpha-Linolenic acid  (cytosol)
   Genes: 11332 or 10965 or 570 or 122970 or 641371 or 641372 or 344967

219. Coproporphyrinogen Oxidase (O2 Required) (Adipocytes_feeding_CPPPGO)
   Coproporphyrinogen III + 2 Hydrogen Ion + Oxygen -> 2 CO2 + 2 H2O + Protoporphyrinogen IX  (cytosol)
   Genes: 1371

220. Protoporphyrinogen Oxidase (Aerobic) (Adipocytes_feeding_PPPGOc)
   1.5 Oxygen + Protoporphyrinogen IX -> 3 H2O + Protoporphyrin IX  (cytosol)

221. Dihydrofolate Reductase (Adipocytes_feeding_DHFR)
   Dihydrofolic acid + Hydrogen Ion + NADPH -> NADP + Tetrahydrofolic acid  (cytosol)
   Genes: 1719

222. Fldact (Adipocytes_feeding_FldAct)
   Formaldehyde + Tetrahydrofolic acid -> H2O + "5,10-Methylene-THF"  (cytosol)

223. "Glycine Hydroxymethyltransferase, Reversible" (Adipocytes_feeding_GHMT2r)
   L-Serine + Tetrahydrofolic acid <-> Glycine + H2O + "5,10-Methylene-THF"  (cytosol)
   Genes: 6472 or 6470

224. Hydrolysis of Prolylglycine (Adipocytes_feeding_GLYPROPRO1c)
   Glycylproline + H2O <-> Glycine + L-Proline  (cytosol)
   Genes: 5184

225. L-ProlineNAD+ 5-Oxidoreductase (Adipocytes_feeding_PRO1x)
   NAD + L-Proline -> 1-Pyrroline-5-Carboxylate + 2 Hydrogen Ion + NADH  (cytosol)
   Genes: 58510

226. FMN Adenylyltransferase (Adipocytes_feeding_FMNAT)
   ATP + Flavin Mononucleotide + Hydrogen Ion -> FAD + Pyrophosphate  (cytosol)
   Genes: 80308 or 80308

227. UTP-Glucose-1-Phosphate Uridylyltransferase (Adipocytes_feeding_GALU)
   Glucose 1-phosphate + Hydrogen Ion + Uridine triphosphate <-> Pyrophosphate + Uridine diphosphate glucose  (cytosol)
   Genes: 7360 or 7360

228. Glycogenin Self-Glucosylation (Adipocytes_feeding_GGNG)
   8 Uridine diphosphate glucose -> "Primed Glycogenin (Glycogenin-8[1,4-Glc])" + 8 Hydrogen Ion + 8 Uridine 5'-diphosphate  (cytosol)
   Genes: (8908 and 2998) or (2998 and 2992) or (2997 and 2992) or (8908 and 2997)

229. Glycogen Synthase (Ggn -> Glygn1) (Adipocytes_feeding_GLGNS1)
   "Primed Glycogenin (Glycogenin-8[1,4-Glc])" + 3 Uridine diphosphate glucose -> "Glycogen, Structure 1 (Glycogenin-11[1,4-Glc])" + 3 Hydrogen Ion + 3 Uridine 5'-diphosphate  (cytosol)
   Genes: (8908 and 2997) or (2998 and 2992) or (2997 and 2992) or (8908 and 2998)

230. "1, 4-Alpha-Glucan Branching Enzyme (Glygn1 -> Glygn2)" (Adipocytes_feeding_GLBRAN)
   "Glycogen, Structure 1 (Glycogenin-11[1,4-Glc])" -> "Glycogen, Structure 2 (Glycogenin-1,6-{7[1,4-Glc], 4[1,4-Glc]})"  (cytosol)
   Genes: 2632

231. Glycogen Phosphorylase (Glygn2 -> Dxtrn) (Adipocytes_feeding_GLPASE1)
   "Glycogen, Structure 2 (Glycogenin-1,6-{7[1,4-Glc], 4[1,4-Glc]})" + 3 Phosphate -> "Phosphorylase-Limit Dextrin (Glycogenin-1,6{4[1,4-Glc], 4[1,4-Glc]})" + 3 Glucose 1-phosphate  (cytosol)
   Genes: 5834 or 5837 or 5836

232. Glycogen Debranching Enzyme (Adipocytes_feeding_GLDBRAN)
   "Phosphorylase-Limit Dextrin (Glycogenin-1,6{4[1,4-Glc], 4[1,4-Glc]})" + H2O -> D-Glucose + "Glycogen, Structure 3 (Glycogenin-7[1,4-Glc])"  (cytosol)
   Genes: 178 or 178 or 178 or 178 or 178 or 178

233. Hexokinase (Adipocytes_feeding_r0354)
   D-Glucose + Inosine triphosphate -> Glucose 6-phosphate + Hydrogen Ion + IDP  (cytosol)
   Genes: 2645 or 3098 or 3099 or 3101

234. Glucose-6-Phosphate Isomerase (Adipocytes_feeding_PGI)
   Glucose 6-phosphate <-> Fructose 6-phosphate  (cytosol)
   Genes: 5740

235. 6-Phosphofructo-2-Kinase (Adipocytes_feeding_PFK26)
   ATP + Fructose 6-phosphate -> ADP + "D-Fructose 2,6-bisphosphate" + Hydrogen Ion  (cytosol)
   Genes: 5210 or 5207 or 5209 or 5208

236. "Fructose-2, 6-Bisphosphate 2-Phosphatase" (Adipocytes_feeding_FBP26)
   "D-Fructose 2,6-bisphosphate" + H2O -> Fructose 6-phosphate + Phosphate  (cytosol)
   Genes: 2203 or 5210 or 5207 or 5209 or 5208 or 8789

237. Glutamine-Fructose-6-Phosphate Transaminase (Adipocytes_feeding_GF6PTA)
   Fructose 6-phosphate + L-Glutamine -> Glucosamine 6-phosphate + L-Glutamic acid  (cytosol)
   Genes: 2673 or 9945

238. Isoleucine Transaminase (Adipocytes_feeding_ILETA)
   Oxoglutaric acid + L-Isoleucine <-> 3-Methyl-2-Oxovaleric Acid + L-Glutamic acid  (cytosol)
   Genes: 587

239. Formation of 2-Hydroxy-3-Methyl-Valerate (Adipocytes_feeding_2H3MVc)
   3-Methyl-2-Oxovaleric Acid + Hydrogen Ion + NADH <-> 2-Hydroxy-3-Methyl-Valerate + NAD  (cytosol)
   Genes: (3945 and 3939) or 160287 or 3948 or 3939 or 3948 or 55293 or 3945 or 92483

240. Valine Transaminase (Adipocytes_feeding_VALTA)
   Oxoglutaric acid + L-Valine <-> alpha-Ketoisovaleric acid + L-Glutamic acid  (cytosol)
   Genes: 587

241. Formation of 2-Hydroxy-Isovalerate (Adipocytes_feeding_2HIVc)
   alpha-Ketoisovaleric acid + Hydrogen Ion + NADH <-> 2-Hydroxy-Isovalerate + NAD  (cytosol)
   Genes: (3945 and 3939) or 160287 or 3948 or 3939 or 3948 or 55293 or 3945 or 92483

242. Mannose-6-Phosphate Isomerase (Adipocytes_feeding_MAN6PI)
   Mannose 6-phosphate <-> Fructose 6-phosphate  (cytosol)
   Genes: 4351

243. Transaldolase (Adipocytes_feeding_TALA)
   Glyceraldehyde 3-Phosphate + D-Sedoheptulose 7-phosphate <-> D-Erythrose 4-phosphate + Fructose 6-phosphate  (cytosol)
   Genes: 6888

244. Transketolase (Adipocytes_feeding_TKT2)
   D-Erythrose 4-phosphate + Xylulose 5-phosphate <-> Fructose 6-phosphate + Glyceraldehyde 3-Phosphate  (cytosol)
   Genes: 7086 or 84076 or 8277

245. Phosphofructokinase (Adipocytes_feeding_PFK)
   ATP + Fructose 6-phosphate -> ADP + "Fructose 1,6-bisphosphate" + Hydrogen Ion  (cytosol)
   Genes: 5210 or 5207 or 5209 or 5208

246. Fructose-Bisphosphatase (Adipocytes_feeding_FBP)
   "Fructose 1,6-bisphosphate" + H2O -> Fructose 6-phosphate + Phosphate  (cytosol)
   Genes: 2203 or 5210 or 5207 or 5209 or 5208 or 8789

247. Carboxylic Acid Dissociation (Adipocytes_feeding_H2CO3D)
   CO2 + H2O <-> Hydrogen Ion + Hydrogen carbonate  (cytosol)
   Genes: 763 or 11238

248. Orotidine-5'-Phosphate Decarboxylase (Adipocytes_feeding_OMPDC)
   Hydrogen Ion + Orotidylic acid -> CO2 + Uridine 5'-monophosphate  (cytosol)
   Genes: 7372

249. UMP Kinase (Adipocytes_feeding_UMPK)
   ATP + Uridine 5'-monophosphate <-> ADP + Uridine 5'-diphosphate  (cytosol)
   Genes: 51727

250. Nucleoside-Diphosphate Kinase (ATP:UDP) (Adipocytes_feeding_NDPK2)
   ATP + Uridine 5'-diphosphate <-> ADP + Uridine triphosphate  (cytosol)
   Genes: (4831 and 4830) or (4830 and 4831)

251. CTP Synthase (NH3) (Adipocytes_feeding_CTPS1)
   ATP + Ammonia + Uridine triphosphate -> ADP + Cytidine triphosphate + 2 Hydrogen Ion + Phosphate  (cytosol)
   Genes: 1503 or 56474

252. Phosphopantothenoylcysteine Decarboxylase (Adipocytes_feeding_PPCDC)
   4-Phosphopantothenoylcysteine + Hydrogen Ion -> CO2 + Pantetheine 4'-phosphate  (cytosol)
   Genes: 60490

253. Phosphopantetheine Adenylyltransferase (Ec 2.7.7.3) (Adipocytes_feeding_PTPAT)
   ATP + Hydrogen Ion + Pantetheine 4'-phosphate -> Dephospho-CoA + Pyrophosphate  (cytosol)

254. Dephospho Coenzyme A Kinase (Adipocytes_feeding_DPCOAK)
   ATP + Dephospho-CoA -> ADP + CoA + Hydrogen Ion  (cytosol)
   Genes: 80347

255. Superoxide Dismutase (Adipocytes_feeding_SPODM)
   2 Hydrogen Ion + 2 Superoxide -> Hydrogen peroxide + Oxygen  (cytosol)
   Genes: 6649

256. Uroporphyrinogen Decarboxylase (Uroporphyrinogen Iii) (Adipocytes_feeding_UPPDC1)
   4 Hydrogen Ion + Uroporphyrinogen III -> 4 CO2 + Coproporphyrinogen III  (cytosol)
   Genes: 7389

257. Alcohol Dehydrogenase (Methanol) (Adipocytes_feeding_ALCD1)
   Methanol + NAD <-> Formaldehyde + Hydrogen Ion + NADH  (cytosol)
   Genes: 124 or 131 or 130 or (125 and 124) or (125 and 126) or 128 or 127 or (126 and 124) or 125 or 137872 or 284273 or 126 or 284273

258. Ornithine Decarboxylase (Adipocytes_feeding_ORNDC)
   Hydrogen Ion + Ornithine -> CO2 + Putrescine  (cytosol)
   Genes: 4953

259. Spermidine Synthase (Adipocytes_feeding_SPMS)
   S-Adenosylmethioninamine + Putrescine -> 5'-Methylthioadenosine + Hydrogen Ion + Spermidine  (cytosol)
   Genes: 6723

260. Dt-Diaphorase: NAD Quinone Oxireductase (Adipocytes_feeding_NADQNOXR)
   "2,3-Dihydro-1H-Indole-5,6-Dione" + Hydrogen Ion + NADH -> Leukoaminochrome + NAD  (cytosol)
   Genes: 1728

261. Leukoaminochrome Autoxidation (Adipocytes_feeding_LACROX)
   Leukoaminochrome + Oxygen -> "2,3-Dihydro-1H-Indole-5,6-Dione" + Hydrogen peroxide  (cytosol)

262. " (5Z, 13E)- (15S)-9Alpha, 11Alpha, 15-Trihydroxyprosta-5, 13-Dienoate:NADP+ 11-Oxidoreductase" (Adipocytes_feeding_HMR_1329)
   Hydrogen Ion + NADPH + Prostaglandin D2 <-> NADP + Prostaglandin F2a  (cytosol)
   Genes: 8644

263. Cholesterol:NADP+ Delta7-Oxidoreductase (Adipocytes_feeding_HMR_1565)
   7-Dehydrocholesterol + Hydrogen Ion + NADPH -> Cholesterol + NADP  (cytosol)
   Genes: 1717

264. Cholesterol 25-Hydroxylase (Adipocytes_feeding_HMR_1786)
   Cholesterol + Hydrogen Ion + NADPH + Oxygen -> H2O + NADP + 27-Hydroxycholesterol  (cytosol)
   Genes: 9023

265. RE1803C (Adipocytes_feeding_RE1803C)
   Hydrogen Ion + NADPH + Oxygen + 27-Hydroxycholesterol -> H2O + NADP + "7-a,27-Dihydroxycholesterol"  (cytosol)

266. 3 (Or 17)Alpha-Hydroxysteroid Dehydrogenase (Adipocytes_feeding_HMR_2018)
   Androstanedione + Hydrogen Ion + NADPH -> Androsterone + NADP  (cytosol)
   Genes: 1646 or 1645 or 8644 or 1109

267. (R)-4-Hydroxyphenyllactate Dehydrogenase (Adipocytes_feeding_HMR_6782)
   4-Hydroxyphenylpyruvic acid + Hydrogen Ion + NADH -> Hydroxyphenyllactic acid + NAD  (cytosol)

268. Dihydrouracil Dehydrogenase (NADP) (Adipocytes_feeding_DURAD)
   Dihydrouracil + NADP <-> Hydrogen Ion + NADPH + Uracil  (cytosol)
   Genes: 1806

269. Trans-4-Hydroxy-L-Proline:NADP+ 5-Oxidoreductase (Adipocytes_feeding_r0617)
   4-Hydroxyproline + NADP <-> Pyrroline hydroxycarboxylic acid + 2 Hydrogen Ion + NADPH  (cytosol)
   Genes: 29920 or 5831

270. DUTP:Uridine 5-Phosphotransferase (Adipocytes_feeding_r1156)
   Deoxyuridine triphosphate + Uridine <-> dUDP + Hydrogen Ion + Uridine 5'-monophosphate  (cytosol)
   Genes: 83549 or 7371 or 54963

271. Nucleoside-Diphosphatase (dUDP) (Adipocytes_feeding_NDP8)
   dUDP + H2O -> dUMP + Hydrogen Ion + Phosphate  (cytosol)
   Genes: 1841

272. ATP:dUMP Phosphotransferase (Adipocytes_feeding_URIDK3)
   ATP + dUMP <-> ADP + dUDP  (cytosol)

273. Nucleoside-Diphosphate Kinase (ATP:dUDP) (Adipocytes_feeding_NDPK6)
   ATP + dUDP <-> ADP + Deoxyuridine triphosphate  (cytosol)
   Genes: 4833 or 10201

274. Thymidylate Synthase (Adipocytes_feeding_TMDS)
   dUMP + "5,10-Methylene-THF" -> Dihydrofolic acid + 5-Thymidylic acid  (cytosol)
   Genes: 7298

275. DTMP Kinase (Adipocytes_feeding_DTMPK)
   ATP + 5-Thymidylic acid -> ADP + dTDP  (cytosol)
   Genes: 1841

276. Nucleoside-Diphosphate Kinase (ATP:dTDP) (Adipocytes_feeding_NDPK4)
   ATP + dTDP <-> ADP + Thymidine 5'-triphosphate  (cytosol)
   Genes: 4833

277. 5'-Nucleotidase (dTMP) (Adipocytes_feeding_NTD5)
   5-Thymidylic acid + H2O -> Phosphate + Thymidine  (cytosol)
   Genes: 56953

278. Thymidine Kinase (ATP:Thymidine) (Adipocytes_feeding_TMDK1)
   ATP + Thymidine -> ADP + 5-Thymidylic acid + Hydrogen Ion  (cytosol)
   Genes: 7084

279. Galactose-1-Phosphate Uridylyltransferase (Adipocytes_feeding_GALT)
   D-galactopyranose 1-phosphate + Hydrogen Ion + Uridine triphosphate <-> Pyrophosphate + Uridine diphosphategalactose  (cytosol)
   Genes: 126792

280. Lactosylceramide 4-Alpha-Galactosyltransferase (Adipocytes_feeding_A4GALTc)
   Galactosyl Glucosyl Ceramide + Uridine diphosphategalactose -> Hydrogen Ion + Trihexosylceramide (d18:1/12:0) + Uridine 5'-diphosphate  (cytosol)
   Genes: 53947

281. 5-Methyltetrahydrofolate:NAD+ Oxidoreductase / Ec:1.5.1.20 (Adipocytes_feeding_r0792)
   5-Methyltetrahydrofolic acid + NAD <-> 2 Hydrogen Ion + "5,10-Methylene-THF" + NADH  (cytosol)
   Genes: 4524

282. HMR_4782 (Adipocytes_feeding_HMR_4782)
   4-Hydroxyproline + Hydrogen Ion + Oxygen -> Pyrroline hydroxycarboxylic acid + 2 H2O  (cytosol)

283. Melatonin:NADP Oxidoreductase (Adipocytes_feeding_MELATNOX)
   Hydrogen Ion + Melatonin + NADPH + Oxygen -> 6-Hydroxymelatonin + H2O + NADP  (cytosol)
   Genes: 1557 or 1543 or 1545 or 1544

284. RE2426C (Adipocytes_feeding_RE2426C)
   H2O + Melatonin <-> 6-Hydroxymelatonin + 2 Hydrogen Ion  (cytosol)

285. "Aldo-Keto Reductase Family 1, Member C4 (Chlordecone Reductase" (Adipocytes_feeding_AKR1C42)
   Hydrogen Ion + NADH + "7a,12a-Dihydroxy-5b-cholestan-3-one" -> NAD + "5-b-Cholestane-3a ,7a ,12a-triol"  (cytosol)
   Genes: 1109

286. "3Alpha, 7Alpha, 12Alpha-Trihydroxy-5Beta-Cholestane:NADP+ Oxidoreductase (B-Specific)" (Adipocytes_feeding_r0750)
   NADP + "5-b-Cholestane-3a ,7a ,12a-triol" <-> Hydrogen Ion + NADPH + "7a,12a-Dihydroxy-5b-cholestan-3-one"  (cytosol)
   Genes: 1109

287. GTP:Alpha-D-Mannose-1-Phosphate Guanylyltransferase (Adipocytes_feeding_r0208)
   Guanosine triphosphate + Hydrogen Ion + D-Mannose 1-phosphate -> Guanosine diphosphate mannose + Pyrophosphate  (cytosol)
   Genes: 29926 or 29925

288. Adipocytes_feeding_FAS80COA_L
   Acetyl-CoA + 9 Hydrogen Ion + 3 Malonyl-CoA + 6 NADPH -> 3 CO2 + 3 CoA + 3 H2O + 6 NADP + Octanoyl-CoA  (cytosol)
   Genes: 2194

289. Methylenetetrahydrofolate Dehydrogenase (NADP) (Adipocytes_feeding_MTHFD)
   "5,10-Methylene-THF" + NADP <-> "5,10-Methenyltetrahydrofolic acid" + NADPH  (cytosol)
   Genes: 10797

290. Methylenetetrahydrofolate Dehydrogenase (NAD) (Adipocytes_feeding_MTHFD2)
   "5,10-Methylene-THF" + NAD <-> "5,10-Methenyltetrahydrofolic acid" + NADH  (cytosol)
   Genes: 10797

291. Ribonucleoside-Diphosphate Reductase (UDP) (Adipocytes_feeding_RNDR4)
   Reduced Thioredoxin + Uridine 5'-diphosphate -> dUDP + H2O + Oxidized Thioredoxin  (cytosol)
   Genes: (6240 and 6241) or 50484

292. N-Acylsphingosine Galactosyltransferase (Adipocytes_feeding_RE2677C)
   N-Acylsphingosine + Uridine diphosphategalactose -> Galactosylceramide (d18:1/16:0) + Hydrogen Ion + Uridine 5'-diphosphate  (cytosol)

293. UDPglucose 4-Epimerase (Adipocytes_feeding_UDPG4E)
   Uridine diphosphate glucose <-> Uridine diphosphategalactose  (cytosol)
   Genes: 2582 or 2582

294. Pyrimidine-Nucleoside Phosphorylase (Uracil) (Adipocytes_feeding_PYNP2r)
   Phosphate + Uridine <-> Ribose 1-phosphate + Uracil  (cytosol)
   Genes: 7378 or 151531 or 7378

295. Spermine Synthase (Adipocytes_feeding_SPRMS)
   S-Adenosylmethioninamine + Spermidine -> 5'-Methylthioadenosine + Hydrogen Ion + Spermine  (cytosol)
   Genes: 6611 or 6723

296. CTP Synthase (Glutamine) (Adipocytes_feeding_CTPS2)
   ATP + L-Glutamine + H2O + Uridine triphosphate -> ADP + Cytidine triphosphate + L-Glutamic acid + 2 Hydrogen Ion + Phosphate  (cytosol)
   Genes: 1503 or 56474

297. Carbamoyl-Phosphate Synthase (Glutamine-Hydrolysing) (Adipocytes_feeding_CBPS)
   2 ATP + L-Glutamine + H2O + Hydrogen carbonate -> 2 ADP + Carbamoyl phosphate + L-Glutamic acid + 2 Hydrogen Ion + Phosphate  (cytosol)
   Genes: 1373 or 1373

298. Acetyl Coenzyme A Carboxylase (Adipocytes_feeding_ACCOAC)
   Acetyl-CoA + ATP + Hydrogen carbonate -> ADP + Hydrogen Ion + Malonyl-CoA + Phosphate  (cytosol)
   Genes: 32

299. Phosphoglucomutase (Adipocytes_feeding_PGMT)
   Glucose 1-phosphate <-> Glucose 6-phosphate  (cytosol)
   Genes: 5236 or 55276

300. Nucleoside-Diphosphate Kinase (ATP:IDP) (Adipocytes_feeding_NDPK9)
   ATP + IDP <-> ADP + Inosine triphosphate  (cytosol)
   Genes: (4831 and 4830) or (4830 and 4831)

301. Hexokinase (Adipocytes_feeding_r0357)
   D-Fructose + Inosine triphosphate -> Fructose 6-phosphate + Hydrogen Ion + IDP  (cytosol)
   Genes: 3098 or 3099 or 3101

302. Hexokinase (Adipocytes_feeding_r0363)
   Glucosamine + Inosine triphosphate -> Glucosamine 6-phosphate + Hydrogen Ion + IDP  (cytosol)
   Genes: 3098 or 3099 or 3101

303. Urik3 (Adipocytes_feeding_URIK3)
   Inosine triphosphate + Uridine -> Hydrogen Ion + IDP + Uridine 5'-monophosphate  (cytosol)

304. Hexokinase (D-Glucose:ATP) (Adipocytes_feeding_HEX1)
   ATP + D-Glucose -> ADP + Glucose 6-phosphate + Hydrogen Ion  (cytosol)
   Genes: 2645 or 3099 or 3098 or 2645 or 80201 or 3098 or 2645 or 3098 or 3098 or 3101 or 3098

305. Glycogen Phosphorylase (Amyls -> Glc-D) (Adipocytes_feeding_GLPASE2)
   "Glycogen, Structure 3 (Glycogenin-7[1,4-Glc])" + 7 H2O -> 7 D-Glucose  (cytosol)
   Genes: 5834 or 5836 or 5837

306. UDPglucose Pyrophosphohydrolase (Adipocytes_feeding_UDPGP)
   H2O + Uridine diphosphate glucose -> Glucose 1-phosphate + 2 Hydrogen Ion + Uridine 5'-monophosphate  (cytosol)
   Genes: 5167 or 5169 or 5168

307. Ceramide Glucosyltransferase (Adipocytes_feeding_HMR_0761)
   N-Acylsphingosine + Uridine diphosphate glucose -> D-Glucosyl-N-Acylsphingosine + Hydrogen Ion + Uridine 5'-diphosphate  (cytosol)
   Genes: 7357

308. Glucosylceramidase (Adipocytes_feeding_GBA)
   D-Glucosyl-N-Acylsphingosine + H2O -> N-Acylsphingosine + D-Glucose  (cytosol)
   Genes: 2629 or 2629 or 2629 or 2629 or 2629

309. Fatty-Acid- Coenzyme A Ligase (Adipocytes_feeding_FACOAL1832)
   ATP + CoA + Alpha-Linolenic acid -> AMP + Alpha-Linolenoyl-CoA + Pyrophosphate  (cytosol)
   Genes: 2180

310. R Group Phosphotase 3 (Adipocytes_feeding_R_group_phosphotase_3)
   ATP + CoA + 0.166 Palmitic acid + 0.166 Palmitoleic acid + 0.166 Stearic acid + 0.333 Oleic acid + 0.166 Myristic acid -> AMP + 0.166 Palmitoleyl CoA + 0.333 Oleoyl-CoA + 0.166 Palmityl-CoA + Pyrophosphate + 0.166 Stearoyl-CoA + 0.166 Tetradecanoyl-CoA  (cytosol)

311. C180 Fatty Acid Activation (Adipocytes_feeding_FACOAL180i)
   ATP + CoA + Stearic acid -> AMP + Pyrophosphate + Stearoyl-CoA  (cytosol)
   Genes: 2181 or 51703 or 2181 or 2180

312. Fatty Acid Intracellular Transport (Adipocytes_feeding_Rtotaltl)
   0.166 Palmitic acid [cytosol] + 0.166 Palmitoleic acid [cytosol] + 0.166 Stearic acid [cytosol] + 0.333 Oleic acid [cytosol] + 0.166 Myristic acid [cytosol] <-> 0.166 Adipocytes_hdca [compartment l] + 0.166 Adipocytes_hdcea [compartment l] + 0.166 Adipocytes_ocdca [compartment l] + 0.333 Adipocytes_ocdcea [compartment l] + 0.166 Adipocytes_ttdca [compartment l]

313. Fatty Acid Intracellular Transport (Adipocytes_feeding_Rtotalter)
   0.166 Palmitic acid [cytosol] + 0.166 Palmitoleic acid [cytosol] + 0.166 Stearic acid [cytosol] + 0.333 Oleic acid [cytosol] + 0.166 Myristic acid [cytosol] <-> 0.166 Adipocytes_hdca [endoplasmic reticulum] + 0.166 Adipocytes_hdcea [endoplasmic reticulum] + 0.166 Adipocytes_ocdca [endoplasmic reticulum] + 0.333 Adipocytes_ocdcea [endoplasmic reticulum] + 0.166 Adipocytes_ttdca [endoplasmic reticulum]

314. R Group Phosphotase 2 (Adipocytes_feeding_R_group_phosphotase_2)
   ATP + CoA + 0.166 Palmitic acid + 0.166 Palmitoleic acid + 0.166 Stearic acid + 0.333 Oleic acid + 0.166 Myristic acid -> AMP + 0.166 Palmitoleyl CoA + 0.333 Oleoyl-CoA + 0.166 Palmityl-CoA + Pyrophosphate + 0.166 Stearoyl-CoA + 0.166 Tetradecanoyl-CoA  (cytosol)

315. "Aldehyde Dehydrogenase (Acetaldehyde, NADP)" (Adipocytes_feeding_ALDD2y)
   Acetaldehyde + H2O + NADP -> Acetic acid + 2 Hydrogen Ion + NADPH  (cytosol)
   Genes: 223 or 221 or 218 or 8854 or 8854 or 222 or 8854 or 224 or 219

316. RE1978C (Adipocytes_feeding_RE1978C)
   Anandamide + H2O <-> Arachidonic acid + Ethanolamine  (cytosol)

317. Phosphatidylserine Synthase Homo Sapiens (Adipocytes_feeding_PSSA1_hs)
   Phosphatidylcholine + L-Serine <-> Choline + Phosphatidylserine  (cytosol)
   Genes: 9791

318. Choline Kinase (Adipocytes_feeding_CHOLK)
   ATP + Choline -> ADP + Phosphorylcholine + Hydrogen Ion  (cytosol)
   Genes: 1120 or 1119 or 1120 or 1119

319. Phospholipase D (Adipocytes_feeding_RE3301C)
   H2O + Phosphatidylserine -> Hydrogen Ion + Phosphatidate + L-Serine  (cytosol)
   Genes: 5338

320. Cystathionine Beta-Synthase (Adipocytes_feeding_CYSTS)
   Homocysteine + L-Serine -> L-Cystathionine + H2O  (cytosol)
   Genes: 6519 and 11136

321. Cystathionine G-Lyase (Adipocytes_feeding_CYSTGL)
   L-Cystathionine + H2O -> 2-Ketobutyric acid + L-Cysteine + Ammonia  (cytosol)
   Genes: 23657 and 6520

322. Cysteine Oxidase (Adipocytes_feeding_CYSO)
   L-Cysteine + Oxygen -> 3-Sulfinoalanine + 2 Hydrogen Ion  (cytosol)
   Genes: 1036

323. Phosphopantothenate-Cysteine Ligase (Adipocytes_feeding_PPNCL3)
   D-4'-Phosphopantothenate + ATP + L-Cysteine -> 4-Phosphopantothenoylcysteine + AMP + Hydrogen Ion + Pyrophosphate  (cytosol)
   Genes: 79717

324. Methionine Adenosyltransferase (Adipocytes_feeding_METAT)
   ATP + H2O + L-Methionine -> S-Adenosylmethionine + Phosphate + Pyrophosphate  (cytosol)
   Genes: 4143 or (27430 and 4144) or (27430 and 4144)

325. C181 Fatty Acid Activation (Adipocytes_feeding_FACOAL181i)
   ATP + CoA + Oleic acid -> AMP + Oleoyl-CoA + Pyrophosphate  (cytosol)
   Genes: 2180 or 2181 or 2181 or 2182 or 81616

326. Phosphoenolpyruvate Carboxykinase (GTP) (Adipocytes_feeding_PEPCK)
   Guanosine triphosphate + Oxalacetic acid -> CO2 + Guanosine diphosphate + Phosphoenolpyruvic acid  (cytosol)
   Genes: 5105

327. Ribonucleoside-Diphosphate Reductase (GDP) (Adipocytes_feeding_RNDR2)
   Guanosine diphosphate + Reduced Thioredoxin -> dGDP + H2O + Oxidized Thioredoxin  (cytosol)
   Genes: (6240 and 6241) or 50484

328. Enolase (Adipocytes_feeding_ENO)
   2-Phospho-D-glyceric acid <-> H2O + Phosphoenolpyruvic acid  (cytosol)
   Genes: 2023 or 2027 or 2027 or 2026

329. Adenylosuccinate Synthase (Adipocytes_feeding_ADSS)
   L-Aspartic acid + Guanosine triphosphate + Inosinic acid -> Adenylsuccinic acid + Guanosine diphosphate + 2 Hydrogen Ion + Phosphate  (cytosol)
   Genes: 159 or 122622 or 122622

330. Adenylosuccinate Lyase (Adipocytes_feeding_ADSL1)
   Adenylsuccinic acid -> AMP + Fumaric acid  (cytosol)
   Genes: 158 or 158

331. Argininosuccinate Lyase (Adipocytes_feeding_ARGSL)
   Argininosuccinic acid <-> L-Arginine + Fumaric acid  (cytosol)
   Genes: 435

332. Acetyl Coenzyme A Hydrolase (Adipocytes_feeding_ACOAHi)
   Acetyl-CoA + H2O -> Acetic acid + CoA + Hydrogen Ion  (cytosol)
   Genes: 134526

333. Hydroxymethylglutaryl Coenzyme A Synthase (Ir) (Adipocytes_feeding_HMGCOASi)
   Acetoacetyl-CoA + Acetyl-CoA + H2O -> CoA + Hydrogen Ion + 3-Hydroxy-3-methylglutaryl-CoA  (cytosol)
   Genes: 3157 or 3157

334. Alkyl Glycerol Phosphocholine Acetyl Transferase (Adipocytes_feeding_PAFS)
   Acetyl-CoA + LysoPC(O-18:0) -> CoA + PC(18:1(9Z)e/2:0)  (cytosol)

335. Platelet-Activating Factor Acetylhydrolase (Adipocytes_feeding_PAFH)
   H2O + PC(18:1(9Z)e/2:0) -> Acetic acid + LysoPC(O-18:0) + Hydrogen Ion  (cytosol)
   Genes: 5051 or (5049 and 5050) or (5049 and 5050 and 5048)

336. Acetyl Coenzyme A C-Acetyltransferase (Adipocytes_feeding_ACACT1r)
   2 Acetyl-CoA <-> Acetoacetyl-CoA + CoA  (cytosol)
   Genes: (3030 and 3032) or 38

337. GMP Synthase (Adipocytes_feeding_GMPS2)
   ATP + L-Glutamine + H2O + Xanthylic acid -> AMP + L-Glutamic acid + Guanosine monophosphate + 2 Hydrogen Ion + Pyrophosphate  (cytosol)
   Genes: 8833

338. Glutamine Phosphoribosyldiphosphate Amidotransferase (Adipocytes_feeding_GLUPRT)
   L-Glutamine + H2O + Phosphoribosyl pyrophosphate -> L-Glutamic acid + Pyrophosphate + 5-Phosphoribosylamine  (cytosol)
   Genes: 5471

339. Phosphoribosylformylglycinamidine Synthase (Adipocytes_feeding_PRFGS)
   ATP + 5'-Phosphoribosyl-N-formylglycinamide + L-Glutamine + H2O -> ADP + Phosphoribosylformylglycineamidine + L-Glutamic acid + Hydrogen Ion + Phosphate  (cytosol)
   Genes: 5198

340. Phosphoserine Phosphatase (L-Serine) (Adipocytes_feeding_PSP_L)
   H2O + Phosphoserine -> Phosphate + L-Serine  (cytosol)
   Genes: 8781 or 5723

341. Phosphoglycerate Mutase (Adipocytes_feeding_PGM)
   2-Phospho-D-glyceric acid <-> (2R)-2-Hydroxy-3-(phosphonatooxy)propanoate  (cytosol)
   Genes: 669 or 5223 or 5224 or 5224 or 669

342. ATP:Sedoheptulose 7-Phosphate 1-Phosphotransferase (Adipocytes_feeding_r0408)
   ATP + D-Sedoheptulose 7-phosphate -> "Sedoheptulose 1,7-bisphosphate" + ADP + Hydrogen Ion  (cytosol)
   Genes: 5211

343. Ribose-5-Phosphate Isomerase (Adipocytes_feeding_RPI)
   D-Ribose 5-phosphate <-> D-Ribulose 5-phosphate  (cytosol)
   Genes: 22934

344. 6-Phosphogluconolactonase (Adipocytes_feeding_PGLc)
   3 6-Phosphonoglucono-D-lactone + 3 H2O -> 3 6-Phosphogluconic acid + 3 Hydrogen Ion  (cytosol)
   Genes: 25796

345. Adenosine Kinase (Adipocytes_feeding_ADNK1)
   Adenosine + ATP -> ADP + AMP + Hydrogen Ion  (cytosol)

346. "Cytidylate Kinase (dCMP, dCTP)" (Adipocytes_feeding_CYTK12)
   dCMP + dCTP <-> 2 dCDP  (cytosol)
   Genes: 51727

347. Diacylglycerol Phosphate Kinase (Homo Sapiens) (Adipocytes_feeding_DAGK_hs)
   ATP + Diglyceride -> ADP + Hydrogen Ion + Phosphatidate  (cytosol)
   Genes: 9162 or 1607 or 8525 or 160851 or 1608 or 1607 or 8525 or 8527 or 1606 or 160851 or 8526 or 8525 or 1607 or 8527 or 1609

348. Lipase (Adipocytes_feeding_LPS2)
   Diglyceride + H2O -> Hydrogen Ion + 0.166 Palmitic acid + 0.166 Palmitoleic acid + Monoacylglycerol 2 + 0.166 Stearic acid + 0.333 Oleic acid + 0.166 Myristic acid  (cytosol)
   Genes: 4023 or 1056

349. C160 Fatty Acid Activation (Adipocytes_feeding_FACOAL160i)
   ATP + CoA + Palmitic acid -> AMP + Palmityl-CoA + Pyrophosphate  (cytosol)
   Genes: 2181 or 51703 or 2180 or 2181 or 2182 or 81616

350. Fatty-Acid- Coenzyme A Ligase (Hexadecenoate) (Adipocytes_feeding_FACOAL161)
   ATP + CoA + Palmitoleic acid -> AMP + Palmitoleyl CoA + Pyrophosphate  (cytosol)
   Genes: 2180 or 81616